Glycerolipid metabolism in Saccharomyces cerevisiae S288C
Subsystem of Model Exported from COBRA Toolbox (hongzhonglu/yeast_GEM_multi_omics_analysis), a genome-scale metabolic model of Saccharomyces cerevisiae S288C. It holds 87 reactions and 18 genes.

1. glycerol-3-phosphatase (r_0489)
   glycerol 3-phosphate + H2O -> glycerol + phosphate  (cytoplasm)
   Genes: GPP2 [YER062C] or GPP1 [YIL053W]

2. glycerol-3-phosphate acyltransferase (16:0), ER membrane (r_2308)
   2 H+ + palmitoyl-CoA + glycerol 3-phosphate -> CoA + 1-acyl-sn-glycerol 3-phosphate (16:0)  (cytoplasm)
   Genes: SCT1 [YBL011W] or GPT2 [YKR067W]
   Note: model.S(1281,1000) curated (PR #222)

3. 1-acyl-sn-glycerol-3-phosphate acyltransferase (1-16:0, 2-16:1), ER membrane (r_2332)
   palmitoleoyl-CoA(4-) + 1-acyl-sn-glycerol 3-phosphate (16:0) -> CoA + phosphatidate (1-16:0, 2-16:1)  (cytoplasm)
   Genes: ALE1 [YOR175C]

4. 1-acyl-sn-glycerol-3-phosphate acyltransferase (1-16:0, 2-18:1), ER membrane (r_2333)
   oleoyl-CoA + 1-acyl-sn-glycerol 3-phosphate (16:0) -> CoA + phosphatidate (1-16:0, 2-18:1)  (cytoplasm)
   Genes: SLC1 [YDL052C] or ALE1 [YOR175C]

5. glycerol-3-phosphate acyltransferase (16:1), ER membrane (r_2309)
   2 H+ + palmitoleoyl-CoA(4-) + glycerol 3-phosphate -> CoA + 1-acyl-sn-glycerol 3-phosphate (16:1)  (cytoplasm)
   Genes: SCT1 [YBL011W] or GPT2 [YKR067W]
   Note: model.S(1281,1001) curated (PR #222)

6. 1-acyl-sn-glycerol-3-phosphate acyltransferase (1-16:1, 2-16:1), ER membrane (r_2334)
   palmitoleoyl-CoA(4-) + 1-acyl-sn-glycerol 3-phosphate (16:1) -> CoA + phosphatidate (1-16:1, 2-16:1)  (cytoplasm)
   Genes: ALE1 [YOR175C]

7. PA phosphatase (1-16:1, 2-16:1), ER membrane (r_2346)
   H2O + phosphatidate (1-16:1, 2-16:1) -> 2 H+ + phosphate + diglyceride (1-16:1, 2-16:1)  (cytoplasm)
   Genes: PAH1 [YMR165C]
   Note: model.S(1281,1038) curated (PR #222)

8. diacylglycerol acyltransferase (1-16:1, 2-16:1, 3-16:0), ER membrane (r_2370)
   palmitoyl-CoA + diglyceride (1-16:1, 2-16:1) -> CoA + triglyceride (1-16:1, 2-16:1, 3-16:0)  (cytoplasm)
   Genes: ARE1 [YCR048W] or ARE2 [YNR019W] or DGA1 [YOR245C]

9. diacylglycerol acyltransferase (1-16:1, 2-16:1, 3-16:1), ER membrane (r_2378)
   palmitoleoyl-CoA(4-) + diglyceride (1-16:1, 2-16:1) -> CoA + triglyceride (1-16:1, 2-16:1, 3-16:1)  (cytoplasm)
   Genes: ARE1 [YCR048W] or ARE2 [YNR019W] or DGA1 [YOR245C]

10. PE (1-18:1, 2-16:1) diacylglycerol (1-16:1, 2-16:1) acyltransferase, ER membrane (r_2895)
   diglyceride (1-16:1, 2-16:1) + phosphatidylethanolamine (1-18:1, 2-16:1) <-> triglyceride (1-16:1, 2-16:1, 3-16:1) + 1-acylglycerophosphoethanolamine (18:1)  (cytoplasm)
   Genes: LRO1 [YNR008W]

11. diacylglycerol acyltransferase (1-16:1, 2-16:1, 3-18:0), ER membrane (r_2386)
   stearoyl-CoA + diglyceride (1-16:1, 2-16:1) -> CoA + triglyceride (1-16:1, 2-16:1, 3-18:0)  (cytoplasm)
   Genes: ARE1 [YCR048W] or ARE2 [YNR019W] or DGA1 [YOR245C]

12. 1-acyl-sn-glycerol-3-phosphate acyltransferase (1-16:1, 2-18:1), ER membrane (r_2335)
   oleoyl-CoA + 1-acyl-sn-glycerol 3-phosphate (16:1) -> CoA + phosphatidate (1-16:1, 2-18:1)  (cytoplasm)
   Genes: SLC1 [YDL052C] or ALE1 [YOR175C]

13. glycerol-3-phosphate acyltransferase (18:0), ER membrane (r_2310)
   2 H+ + stearoyl-CoA + glycerol 3-phosphate -> CoA + 1-acyl-sn-glycerol 3-phosphate (18:0)  (cytoplasm)
   Genes: GPT2 [YKR067W]
   Note: model.S(1281,1002) curated (PR #222)

14. 1-acyl-sn-glycerol-3-phosphate acyltransferase (1-18:0, 2-16:1), ER membrane (r_2336)
   palmitoleoyl-CoA(4-) + 1-acyl-sn-glycerol 3-phosphate (18:0) -> CoA + phosphatidate (1-18:0, 2-16:1)  (cytoplasm)
   Genes: ALE1 [YOR175C]

15. 1-acyl-sn-glycerol-3-phosphate acyltransferase (1-18:0, 2-18:1), ER membrane (r_2337)
   oleoyl-CoA + 1-acyl-sn-glycerol 3-phosphate (18:0) -> CoA + phosphatidate (1-18:0, 2-18:1)  (cytoplasm)
   Genes: SLC1 [YDL052C] or ALE1 [YOR175C]

16. glycerol-3-phosphate acyltransferase (16:0), lipid particle (r_2316)
   glycerol 3-phosphate + 2 H+ + palmitoyl-CoA -> CoA + 1-acyl-sn-glycerol 3-phosphate (16:0)  (cytoplasm)
   Genes: GPT2 [YKR067W]
   Note: model.S(1281,1008) curated (PR #222)

17. 1-acyl-sn-glycerol-3-phosphate acyltransferase (1-16:0, 2-18:1), lipid particle (r_2340)
   oleoyl-CoA + 1-acyl-sn-glycerol 3-phosphate (16:0) -> CoA + phosphatidate (1-16:0, 2-18:1)  (cytoplasm)
   Genes: SLC1 [YDL052C] or TGL4 [YKR089C] or TGL5 [YOR081C]

18. glycerol-3-phosphate acyltransferase (16:1), lipid particle (r_2317)
   glycerol 3-phosphate + 2 H+ + palmitoleoyl-CoA(4-) -> CoA + 1-acyl-sn-glycerol 3-phosphate (16:1)  (cytoplasm)
   Genes: GPT2 [YKR067W]
   Note: model.S(1281,1009) curated (PR #222)

19. 1-acyl-sn-glycerol-3-phosphate acyltransferase (1-16:1, 2-18:1), lipid particle (r_2341)
   oleoyl-CoA + 1-acyl-sn-glycerol 3-phosphate (16:1) -> CoA + phosphatidate (1-16:1, 2-18:1)  (cytoplasm)
   Genes: SLC1 [YDL052C] or TGL4 [YKR089C] or TGL5 [YOR081C]

20. 1-acyl-sn-glycerol-3-phosphate acyltransferase (1-18:1, 2-16:1), ER membrane (r_2338)
   palmitoleoyl-CoA(4-) + 1-acyl-sn-glycerol 3-phosphate (18:1) -> CoA + phosphatidate (1-18:1, 2-16:1)  (cytoplasm)
   Genes: ALE1 [YOR175C]

21. 1-acyl-sn-glycerol-3-phosphate acyltransferase (1-18:1, 2-18:1), ER membrane (r_2339)
   oleoyl-CoA + 1-acyl-sn-glycerol 3-phosphate (18:1) -> CoA + phosphatidate (1-18:1, 2-18:1)  (cytoplasm)
   Genes: SLC1 [YDL052C] or ALE1 [YOR175C]

22. 1-acyl-sn-glycerol-3-phosphate acyltransferase (1-18:0, 2-18:1), lipid particle (r_2342)
   oleoyl-CoA + 1-acyl-sn-glycerol 3-phosphate (18:0) -> CoA + phosphatidate (1-18:0, 2-18:1)  (cytoplasm)
   Genes: SLC1 [YDL052C] or TGL4 [YKR089C] or TGL5 [YOR081C]

23. 1-acyl-sn-glycerol-3-phosphate acyltransferase (1-18:1, 2-18:1), lipid particle (r_2343)
   oleoyl-CoA + 1-acyl-sn-glycerol 3-phosphate (18:1) -> CoA + phosphatidate (1-18:1, 2-18:1)  (cytoplasm)
   Genes: SLC1 [YDL052C] or TGL4 [YKR089C] or TGL5 [YOR081C]

24. PC (1-16:0, 2-18:1) diacylglycerol (1-16:0, 2-16:1) acyltransferase, ER membrane (r_2952)
   diglyceride (1-16:0, 2-16:1) + phosphatidylcholine (1-16:0, 2-18:1) <-> triglyceride (1-16:0, 2-16:1, 3-18:1) + 1-acylglycerophosphocholine (16:0)  (cytoplasm)
   Genes: LRO1 [YNR008W]

25. TAG lipase (1-16:0, 2-16:1, 3-16:0), lipid particle (r_3264)
   triglyceride (1-16:0, 2-16:1, 3-16:0) + H2O -> H+ + palmitate + diglyceride (1-16:0, 2-16:1)  (cytoplasm)
   Genes: LDH1 [YBR204C] or TGL4 [YKR089C] or TGL3 [YMR313C] or TGL5 [YOR081C] or ATG15 [YCR068W]

26. DAG lipase (1-16:0, 2-16:1), lipid particle (r_3296)
   diglyceride (1-16:0, 2-16:1) + H2O -> H+ + palmitoleate + 1-monoglyceride (16:0)  (cytoplasm)
   Genes: TGL3 [YMR313C]

27. TAG lipase (1-16:0, 2-16:1, 3-16:1), lipid particle (r_3265)
   triglyceride (1-16:0, 2-16:1, 3-16:1) + H2O -> H+ + palmitoleate + diglyceride (1-16:0, 2-16:1)  (cytoplasm)
   Genes: LDH1 [YBR204C] or TGL4 [YKR089C] or TGL3 [YMR313C] or TGL5 [YOR081C]

28. TAG lipase (1-16:0, 2-16:1, 3-18:0), lipid particle (r_3266)
   triglyceride (1-16:0, 2-16:1, 3-18:0) + H2O -> H+ + stearate + diglyceride (1-16:0, 2-16:1)  (cytoplasm)
   Genes: LDH1 [YBR204C] or TGL4 [YKR089C] or TGL3 [YMR313C] or TGL5 [YOR081C]

29. TAG lipase (1-16:0, 2-16:1, 3-18:1), lipid particle (r_3267)
   triglyceride (1-16:0, 2-16:1, 3-18:1) + H2O -> H+ + oleate + diglyceride (1-16:0, 2-16:1)  (cytoplasm)
   Genes: LDH1 [YBR204C] or TGL4 [YKR089C] or TGL3 [YMR313C] or TGL5 [YOR081C]

30. TAG lipase (1-16:1, 2-16:1, 3-16:0), lipid particle (r_3268)
   triglyceride (1-16:1, 2-16:1, 3-16:0) + H2O -> H+ + palmitate + diglyceride (1-16:1, 2-16:1)  (cytoplasm)
   Genes: LDH1 [YBR204C] or TGL4 [YKR089C] or TGL3 [YMR313C] or TGL5 [YOR081C]

31. DAG lipase (1-16:1, 2-16:1), lipid particle (r_3297)
   diglyceride (1-16:1, 2-16:1) + H2O -> H+ + palmitoleate + 1-monoglyceride (16:1)  (cytoplasm)
   Genes: ATG15 [YCR068W] or TGL3 [YMR313C]

32. TAG lipase (1-16:1, 2-16:1, 3-16:1), lipid particle (r_3269)
   triglyceride (1-16:1, 2-16:1, 3-16:1) + H2O -> H+ + palmitoleate + diglyceride (1-16:1, 2-16:1)  (cytoplasm)
   Genes: LDH1 [YBR204C] or TGL4 [YKR089C] or TGL3 [YMR313C] or TGL5 [YOR081C]

33. TAG lipase (1-16:1, 2-16:1, 3-18:0), lipid particle (r_3270)
   triglyceride (1-16:1, 2-16:1, 3-18:0) + H2O -> H+ + stearate + diglyceride (1-16:1, 2-16:1)  (cytoplasm)
   Genes: LDH1 [YBR204C] or TGL4 [YKR089C] or TGL3 [YMR313C] or TGL5 [YOR081C]

34. TAG lipase (1-16:1, 2-16:1, 3-18:1), lipid particle (r_3271)
   triglyceride (1-16:1, 2-16:1, 3-18:1) + H2O -> H+ + oleate + diglyceride (1-16:1, 2-16:1)  (cytoplasm)
   Genes: LDH1 [YBR204C] or TGL4 [YKR089C] or TGL3 [YMR313C] or TGL5 [YOR081C]

35. TAG lipase (1-18:0, 2-16:1, 3-16:0), lipid particle (r_3272)
   triglyceride (1-18:0, 2-16:1, 3-16:0) + H2O -> H+ + palmitate + diglyceride (1-18:0, 2-16:1)  (cytoplasm)
   Genes: LDH1 [YBR204C] or TGL4 [YKR089C] or TGL3 [YMR313C] or TGL5 [YOR081C]

36. DAG lipase (1-18:0, 2-16:1), lipid particle (r_3298)
   diglyceride (1-18:0, 2-16:1) + H2O -> H+ + palmitoleate + 1-monoglyceride (18:0)  (cytoplasm)
   Genes: TGL3 [YMR313C]

37. TAG lipase (1-18:0, 2-16:1, 3-16:1), lipid particle (r_3273)
   triglyceride (1-18:0, 2-16:1, 3-16:1) + H2O -> H+ + palmitoleate + diglyceride (1-18:0, 2-16:1)  (cytoplasm)
   Genes: LDH1 [YBR204C] or TGL4 [YKR089C] or TGL3 [YMR313C] or TGL5 [YOR081C]

38. TAG lipase (1-18:0, 2-16:1, 3-18:0), lipid particle (r_3274)
   triglyceride (1-18:0, 2-16:1, 3-18:0) + H2O -> H+ + stearate + diglyceride (1-18:0, 2-16:1)  (cytoplasm)
   Genes: LDH1 [YBR204C] or TGL4 [YKR089C] or TGL3 [YMR313C] or TGL5 [YOR081C]

39. TAG lipase (1-18:0, 2-16:1, 3-18:1), lipid particle (r_3275)
   triglyceride (1-18:0, 2-16:1, 3-18:1) + H2O -> H+ + oleate + diglyceride (1-18:0, 2-16:1)  (cytoplasm)
   Genes: LDH1 [YBR204C] or TGL4 [YKR089C] or TGL3 [YMR313C] or TGL5 [YOR081C]

40. TAG lipase (1-18:1, 2-16:1, 3-16:0), lipid particle (r_3276)
   triglyceride (1-18:1, 2-16:1, 3-16:0) + H2O -> H+ + palmitate + diglyceride (1-18:1, 2-16:1)  (cytoplasm)
   Genes: LDH1 [YBR204C] or TGL4 [YKR089C] or TGL3 [YMR313C] or TGL5 [YOR081C]

41. DAG lipase (1-18:1, 2-16:1), lipid particle (r_3299)
   diglyceride (1-18:1, 2-16:1) + H2O -> H+ + palmitoleate + 1-monoglyceride (18:1)  (cytoplasm)
   Genes: TGL3 [YMR313C]

42. TAG lipase (1-18:1, 2-16:1, 3-16:1), lipid particle (r_3277)
   triglyceride (1-18:1, 2-16:1, 3-16:1) + H2O -> H+ + palmitoleate + diglyceride (1-18:1, 2-16:1)  (cytoplasm)
   Genes: LDH1 [YBR204C] or TGL4 [YKR089C] or TGL3 [YMR313C] or TGL5 [YOR081C]

43. TAG lipase (1-18:1, 2-16:1, 3-18:0), lipid particle (r_3278)
   triglyceride (1-18:1, 2-16:1, 3-18:0) + H2O -> H+ + stearate + diglyceride (1-18:1, 2-16:1)  (cytoplasm)
   Genes: LDH1 [YBR204C] or TGL4 [YKR089C] or TGL3 [YMR313C] or TGL5 [YOR081C]

44. TAG lipase (1-18:1, 2-16:1, 3-18:1), lipid particle (r_3279)
   triglyceride (1-18:1, 2-16:1, 3-18:1) + H2O -> H+ + oleate + diglyceride (1-18:1, 2-16:1)  (cytoplasm)
   Genes: LDH1 [YBR204C] or TGL4 [YKR089C] or TGL3 [YMR313C] or TGL5 [YOR081C]

45. TAG lipase (1-16:0, 2-18:1, 3-16:0), lipid particle (r_3280)
   triglyceride (1-16:0, 2-18:1, 3-16:0) + H2O -> H+ + palmitate + diglyceride (1-16:0, 2-18:1)  (cytoplasm)
   Genes: LDH1 [YBR204C] or TGL4 [YKR089C] or TGL3 [YMR313C] or TGL5 [YOR081C]

46. DAG lipase (1-16:0, 2-18:1), lipid particle (r_3300)
   diglyceride (1-16:0, 2-18:1) + H2O -> H+ + oleate + 1-monoglyceride (16:0)  (cytoplasm)
   Genes: TGL3 [YMR313C]

47. TAG lipase (1-16:0, 2-18:1, 3-16:1), lipid particle (r_3281)
   triglyceride (1-16:0, 2-18:1, 3-16:1) + H2O -> H+ + palmitoleate + diglyceride (1-16:0, 2-18:1)  (cytoplasm)
   Genes: LDH1 [YBR204C] or TGL4 [YKR089C] or TGL3 [YMR313C] or TGL5 [YOR081C]

48. TAG lipase (1-16:0, 2-18:1, 3-18:0), lipid particle (r_3282)
   triglyceride (1-16:0, 2-18:1, 3-18:0) + H2O -> H+ + stearate + diglyceride (1-16:0, 2-18:1)  (cytoplasm)
   Genes: LDH1 [YBR204C] or TGL4 [YKR089C] or TGL3 [YMR313C] or TGL5 [YOR081C]

49. TAG lipase (1-16:0, 2-18:1, 3-18:1), lipid particle (r_3283)
   triglyceride (1-16:0, 2-18:1, 3-18:1) + H2O -> H+ + oleate + diglyceride (1-16:0, 2-18:1)  (cytoplasm)
   Genes: LDH1 [YBR204C] or TGL4 [YKR089C] or TGL3 [YMR313C] or TGL5 [YOR081C]

50. TAG lipase (1-16:1, 2-18:1, 3-16:0), lipid particle (r_3284)
   triglyceride (1-16:1, 2-18:1, 3-16:0) + H2O -> H+ + palmitate + diglyceride (1-16:1, 2-18:1)  (cytoplasm)
   Genes: LDH1 [YBR204C] or TGL4 [YKR089C] or TGL3 [YMR313C] or TGL5 [YOR081C]

51. DAG lipase (1-16:1, 2-18:1), lipid particle (r_3301)
   diglyceride (1-16:1, 2-18:1) + H2O -> H+ + oleate + 1-monoglyceride (16:1)  (cytoplasm)
   Genes: TGL3 [YMR313C]

52. TAG lipase (1-16:1, 2-18:1, 3-16:1), lipid particle (r_3285)
   triglyceride (1-16:1, 2-18:1, 3-16:1) + H2O -> H+ + palmitoleate + diglyceride (1-16:1, 2-18:1)  (cytoplasm)
   Genes: LDH1 [YBR204C] or TGL4 [YKR089C] or TGL3 [YMR313C] or TGL5 [YOR081C]

53. TAG lipase (1-16:1, 2-18:1, 3-18:0), lipid particle (r_3286)
   triglyceride (1-16:1, 2-18:1, 3-18:0) + H2O -> H+ + stearate + diglyceride (1-16:1, 2-18:1)  (cytoplasm)
   Genes: LDH1 [YBR204C] or TGL4 [YKR089C] or TGL3 [YMR313C] or TGL5 [YOR081C]

54. TAG lipase (1-16:1, 2-18:1, 3-18:1), lipid particle (r_3287)
   triglyceride (1-16:1, 2-18:1, 3-18:1) + H2O -> H+ + oleate + diglyceride (1-16:1, 2-18:1)  (cytoplasm)
   Genes: LDH1 [YBR204C] or TGL4 [YKR089C] or TGL3 [YMR313C] or TGL5 [YOR081C]

55. TAG lipase (1-18:0, 2-18:1, 3-16:0), lipid particle (r_3288)
   triglyceride (1-18:0, 2-18:1, 3-16:0) + H2O -> H+ + palmitate + diglyceride (1-18:0, 2-18:1)  (cytoplasm)
   Genes: LDH1 [YBR204C] or TGL4 [YKR089C] or TGL3 [YMR313C] or TGL5 [YOR081C]

56. DAG lipase (1-18:0, 2-18:1), lipid particle (r_3302)
   diglyceride (1-18:0, 2-18:1) + H2O -> H+ + oleate + 1-monoglyceride (18:0)  (cytoplasm)
   Genes: TGL3 [YMR313C]

57. TAG lipase (1-18:0, 2-18:1, 3-16:1), lipid particle (r_3289)
   triglyceride (1-18:0, 2-18:1, 3-16:1) + H2O -> H+ + palmitoleate + diglyceride (1-18:0, 2-18:1)  (cytoplasm)
   Genes: LDH1 [YBR204C] or TGL4 [YKR089C] or TGL3 [YMR313C] or TGL5 [YOR081C]

58. TAG lipase (1-18:0, 2-18:1, 3-18:0), lipid particle (r_3290)
   triglyceride (1-18:0, 2-18:1, 3-18:0) + H2O -> H+ + stearate + diglyceride (1-18:0, 2-18:1)  (cytoplasm)
   Genes: LDH1 [YBR204C] or TGL4 [YKR089C] or TGL3 [YMR313C] or TGL5 [YOR081C]

59. TAG lipase (1-18:0, 2-18:1, 3-18:1), lipid particle (r_3291)
   triglyceride (1-18:0, 2-18:1, 3-18:1) + H2O -> H+ + oleate + diglyceride (1-18:0, 2-18:1)  (cytoplasm)
   Genes: LDH1 [YBR204C] or TGL4 [YKR089C] or TGL3 [YMR313C] or TGL5 [YOR081C]

60. TAG lipase (1-18:1, 2-18:1, 3-16:0), lipid particle (r_3292)
   triglyceride (1-18:1, 2-18:1, 3-16:0) + H2O -> H+ + palmitate + diglyceride (1-18:1, 2-18:1)  (cytoplasm)
   Genes: LDH1 [YBR204C] or TGL4 [YKR089C] or TGL3 [YMR313C] or TGL5 [YOR081C]

61. DAG lipase (1-18:1, 2-18:1), lipid particle (r_3303)
   diglyceride (1-18:1, 2-18:1) + H2O -> H+ + oleate + 1-monoglyceride (18:1)  (cytoplasm)
   Genes: TGL3 [YMR313C]

62. TAG lipase (1-18:1, 2-18:1, 3-16:1), lipid particle (r_3293)
   triglyceride (1-18:1, 2-18:1, 3-16:1) + H2O -> H+ + palmitoleate + diglyceride (1-18:1, 2-18:1)  (cytoplasm)
   Genes: LDH1 [YBR204C] or TGL4 [YKR089C] or TGL3 [YMR313C] or TGL5 [YOR081C]

63. TAG lipase (1-18:1, 2-18:1, 3-18:0), lipid particle (r_3294)
   triglyceride (1-18:1, 2-18:1, 3-18:0) + H2O -> H+ + stearate + diglyceride (1-18:1, 2-18:1)  (cytoplasm)
   Genes: LDH1 [YBR204C] or TGL4 [YKR089C] or TGL3 [YMR313C] or TGL5 [YOR081C]

64. TAG lipase (1-18:1, 2-18:1, 3-18:1), lipid particle (r_3295)
   triglyceride (1-18:1, 2-18:1, 3-18:1) + H2O -> H+ + oleate + diglyceride (1-18:1, 2-18:1)  (cytoplasm)
   Genes: LDH1 [YBR204C] or TGL4 [YKR089C] or TGL3 [YMR313C] or TGL5 [YOR081C]

65. lysoPE (1-16:0) oleoyl-CoA acyltransferase, lipid particle (r_3312)
   oleoyl-CoA + 1-acylglycerophosphoethanolamine (16:0) -> CoA + phosphatidylethanolamine (1-16:0, 2-18:1)  (cytoplasm)
   Genes: TGL3 [YMR313C]

66. lysoPE (1-16:1) oleoyl-CoA acyltransferase, lipid particle (r_3313)
   oleoyl-CoA + 1-acylglycerophosphoethanolamine (16:1) -> CoA + phosphatidylethanolamine (1-16:1, 2-18:1)  (cytoplasm)
   Genes: TGL3 [YMR313C]

67. lysoPE (1-18:0) oleoyl-CoA acyltransferase, lipid particle (r_3314)
   oleoyl-CoA + 1-acylglycerophosphoethanolamine (18:0) -> CoA + phosphatidylethanolamine (1-18:0, 2-18:1)  (cytoplasm)
   Genes: TGL3 [YMR313C]

68. lysoPE (1-18:1) oleoyl-CoA acyltransferase, lipid particle (r_3315)
   oleoyl-CoA + 1-acylglycerophosphoethanolamine (18:1) -> CoA + phosphatidylethanolamine (1-18:1, 2-18:1)  (cytoplasm)
   Genes: TGL3 [YMR313C]

69. PA kinase (1-16:0, 2-16:1), Golgi membrane (r_3332)
   phosphatidate (1-16:0, 2-16:1) + H+ + ATP <-> ADP + 1,2-diacylglycerol 3-diphosphate (1-16:0, 2-16:1)  (cytoplasm)
   Note: model.S(1640,2934) curated (PR #222)

70. PA kinase (1-16:1, 2-16:1), Golgi membrane (r_3333)
   phosphatidate (1-16:1, 2-16:1) + H+ + ATP <-> ADP + 1,2-diacylglycerol 3-diphosphate (1-16:1, 2-16:1)  (cytoplasm)
   Note: model.S(1640,2935) curated (PR #222)

71. PA kinase (1-18:0, 2-16:1), Golgi membrane (r_3334)
   phosphatidate (1-18:0, 2-16:1) + H+ + ATP <-> ADP + 1,2-diacylglycerol 3-diphosphate (1-18:0, 2-16:1)  (cytoplasm)
   Note: model.S(1640,2936) curated (PR #222)

72. PA kinase (1-18:1, 2-16:1), Golgi membrane (r_3335)
   phosphatidate (1-18:1, 2-16:1) + H+ + ATP <-> ADP + 1,2-diacylglycerol 3-diphosphate (1-18:1, 2-16:1)  (cytoplasm)
   Note: model.S(1640,2937) curated (PR #222)

73. PA kinase (1-16:0, 2-18:1), Golgi membrane (r_3336)
   phosphatidate (1-16:0, 2-18:1) + H+ + ATP <-> ADP + 1,2-diacylglycerol 3-diphosphate (1-16:0, 2-18:1)  (cytoplasm)
   Note: model.S(1640,2938) curated (PR #222)

74. PA kinase (1-16:1, 2-18:1), Golgi membrane (r_3337)
   phosphatidate (1-16:1, 2-18:1) + H+ + ATP <-> ADP + 1,2-diacylglycerol 3-diphosphate (1-16:1, 2-18:1)  (cytoplasm)
   Note: model.S(1640,2939) curated (PR #222)

75. PA kinase (1-18:0, 2-18:1), Golgi membrane (r_3338)
   phosphatidate (1-18:0, 2-18:1) + H+ + ATP <-> ADP + 1,2-diacylglycerol 3-diphosphate (1-18:0, 2-18:1)  (cytoplasm)
   Note: model.S(1640,2940) curated (PR #222)

76. PA kinase (1-18:1, 2-18:1), Golgi membrane (r_3339)
   phosphatidate (1-18:1, 2-18:1) + H+ + ATP <-> ADP + 1,2-diacylglycerol 3-diphosphate (1-18:1, 2-18:1)  (cytoplasm)
   Note: model.S(1640,2941) curated (PR #222)

77. PA kinase (1-16:0, 2-16:1), vacuolar membrane (r_3340)
   phosphatidate (1-16:0, 2-16:1) + H+ + ATP <-> ADP + 1,2-diacylglycerol 3-diphosphate (1-16:0, 2-16:1)  (cytoplasm)
   Note: model.S(1658,2942) curated (PR #222)

78. PA kinase (1-16:1, 2-16:1), vacuolar membrane (r_3341)
   phosphatidate (1-16:1, 2-16:1) + H+ + ATP <-> ADP + 1,2-diacylglycerol 3-diphosphate (1-16:1, 2-16:1)  (cytoplasm)
   Note: model.S(1658,2943) curated (PR #222)

79. PA kinase (1-18:0, 2-16:1), vacuolar membrane (r_3342)
   phosphatidate (1-18:0, 2-16:1) + H+ + ATP <-> ADP + 1,2-diacylglycerol 3-diphosphate (1-18:0, 2-16:1)  (cytoplasm)
   Note: model.S(1658,2944) curated (PR #222)

80. PA kinase (1-18:1, 2-16:1), vacuolar membrane (r_3343)
   phosphatidate (1-18:1, 2-16:1) + H+ + ATP <-> ADP + 1,2-diacylglycerol 3-diphosphate (1-18:1, 2-16:1)  (cytoplasm)
   Note: model.S(1658,2945) curated (PR #222)

81. PA kinase (1-16:0, 2-18:1), vacuolar membrane (r_3344)
   phosphatidate (1-16:0, 2-18:1) + H+ + ATP <-> ADP + 1,2-diacylglycerol 3-diphosphate (1-16:0, 2-18:1)  (cytoplasm)
   Note: model.S(1658,2946) curated (PR #222)

82. PA kinase (1-16:1, 2-18:1), vacuolar membrane (r_3345)
   phosphatidate (1-16:1, 2-18:1) + H+ + ATP <-> ADP + 1,2-diacylglycerol 3-diphosphate (1-16:1, 2-18:1)  (cytoplasm)
   Note: model.S(1658,2947) curated (PR #222)

83. PA kinase (1-18:0, 2-18:1), vacuolar membrane (r_3346)
   phosphatidate (1-18:0, 2-18:1) + H+ + ATP <-> ADP + 1,2-diacylglycerol 3-diphosphate (1-18:0, 2-18:1)  (cytoplasm)
   Note: model.S(1658,2948) curated (PR #222)

84. PA kinase (1-18:1, 2-18:1), vacuolar membrane (r_3347)
   phosphatidate (1-18:1, 2-18:1) + H+ + ATP <-> ADP + 1,2-diacylglycerol 3-diphosphate (1-18:1, 2-18:1)  (cytoplasm)
   Note: model.S(1658,2949) curated (PR #222)

85. acyl-CoA:sn-glycerol-3-phosphate 1-O-acyltransferase (r_4277)
   Acyl-CoA + 1-acyl-sn-glycerol 3-phosphate <-> CoA + 1,2-diacyl-sn-glycerol 3-phosphate  (cytoplasm)
   Genes: ICT1 [YLR099C] or LOA1 [YPR139C]
   Note: added after new annotation (PR #142)

86. Glycerol-2-phosphate phosphohydrolase (r_4342)
   H2O + glycerol 2-phosphate(2-) -> glycerol + phosphate  (cytoplasm)

87. glycerol-1-phosphate phosphohydrolase (r_4435)
   H2O + glycerol 1-phosphate -> glycerol + phosphate  (cytoplasm)
   Genes: GPP1 [YIL053W] or GPP2 [YER062C]
   Note: added after the Biolog update (PR #149); glycerol 1-phosphate_P Source

Genes: GPP2, GPP1, SCT1, GPT2, ALE1, SLC1, TGL4, TGL5, PAH1, ARE1, ARE2, DGA1, LRO1, LDH1, TGL3, ATG15, ICT1, LOA1